One subsystem of VYCS01-draft (chinnyy/Gapseq_sponge_MAGs), a genome-scale metabolic model of an organism or community that the file does not name: 3 reactions and 2 genes.

1. L-Leucine:2-oxoglutarate aminotransferase, EC 2.6.1.42
   2-Oxoglutarate + L-Leucine <-> L-Glutamate + 4MOP  (cytosol)
   Genes: contig_1_337643_336744 or contig_1_332697_333578

2. L-Valine:2-oxoglutarate aminotransferase, EC 2.6.1.42
   2-Oxoglutarate + L-Valine <-> L-Glutamate + 3-Methyl-2-oxobutanoate  (cytosol)
   Genes: contig_1_337643_336744 or contig_1_332697_333578

3. L-Isoleucine:2-oxoglutarate aminotransferase, EC 2.6.1.42
   2-Oxoglutarate + L-Isoleucine <-> L-Glutamate + 3MOP  (cytosol)
   Genes: contig_1_337643_336744 or contig_1_332697_333578

Genes: contig_1_337643_336744, contig_1_332697_333578

Subsystem: L-valine degradation II